PS_utrecht_gapfilled_RCH2-D-Mannitol (NJPBioInfoProjects/bf768_final_project_psimiae_database): Sulfur metabolism
Organism: an organism or community that the file does not name
3 reactions and 3 genes.
The model file names no subsystems; reactions are grouped by the subsystem or pathway that their identifiers have in BiGG, VMH, KEGG or MetaCyc, so a group may be only a fragment of its pathway.

1. adenosine 3',5'-bisphosphate,sulfite:oxidized-thioredoxin oxidoreductase (3'-phosphoadenosine-5'-phosphosulfate -forming) (rxn05239_c0), EC 1.8.4.8
   3-phosphoadenylylsulfate + trdrd -> Adenosine 3-5-bisphosphate + H+ + Sulfite + trdox  (cytosol)
   Genes: PS417_12085 and PS417_27375 and PS417_25285
   KEGG R02021; MetaNetX MNXR102376

2. L-homocysteine hydrogen-sulfide-lyase (deaminating; 2-oxobutanoate-forming) (rxn00949_c0), EC 4.4.1.2
   NH3 + H2S + H+ + 2-Oxobutyrate -> Homocysteine + H2O  (cytosol)
   Rhea 14504, 14502; KEGG R01283; MetaNetX MNXR106902, MNXR139032

3. Adenylylsulfate sulfohydrolase (rxn00381_c0), EC 3.6.2.1
   Sulfate + AMP + 2 H+ -> H2O + APS  (cytosol)
   Rhea 17044, 17042; KEGG R00531; MetaNetX MNXR106564